Membrane Lipid Metabolism in an organism or community that the file does not name
Subsystem of carve_LBmedium_Btheta (inestm28/BioinformaticsDissertation2022), a genome-scale metabolic model of an organism or community that the file does not name. It holds 14 reactions and 9 genes.
The model file names no subsystems; reactions are grouped by the subsystem or pathway that their identifiers have in BiGG, VMH, KEGG or MetaCyc, so a group may be only a fragment of its pathway.

reaction | equation | compartment | EC | gene rule | PMID
ACACT1r: Acetyl-CoA C-acetyltransferase | 2 Acetyl-CoA <=> Acetoacetyl-CoA + CoA | cytosol | 2.3.1.9 | - | -
ACCOAC: Acetyl-CoA carboxylase | Acetyl-CoA + ATP + Bicarbonate => ADP + H+ + Malonyl CoA + Phosphate | cytosol | 6.4.1.2 | WP_008761157.1 or WP_008762326.1 or WP_011107789.1 or (WP_011107789.1 and WP_016268654.1) | -
MCOATA: Malonyl-CoA-ACP transacylase | Acyl carrier protein + Malonyl CoA <=> CoA + Malonyl-[acyl-carrier protein] | cytosol | 2.3.1.-, 2.3.1.0, 2.3.1.39, 2.3.1.85, 2.3.1.86 | WP_004291965.1 or WP_008765648.1 or (WP_004291965.1 and WP_008765648.1) | -
ACOAD2f: Acyl-CoA dehydrogenase (hexanoyl-CoA) | FAD + Hexanoyl-CoA (n-C6:0CoA) <=> FADH2 + Trans-Hex-2-enoyl-CoA | cytosol | 1.3.99.3 | WP_008763249.1 | -
ACOAD3f: Acyl-CoA dehydrogenase (octanoyl-CoA) | FAD + Octanoyl-CoA (n-C8:0CoA) <=> FADH2 + Trans-Oct-2-enoyl-CoA | cytosol | 1.3.3.6, 1.3.8.7, 1.3.8.8, 1.3.99.-, 1.3.99.3 | WP_008763249.1 | -
ACOAD4f: Acyl-CoA dehydrogenase (decanoyl-CoA) | Decanoyl-CoA (n-C10:0CoA) + FAD <=> Trans-Dec-2-enoyl-CoA + FADH2 | cytosol | 1.3.99.3 | WP_008763249.1 | -
ACOAD5f: Acyl-CoA dehydrogenase (dodecanoyl-CoA) | Dodecanoyl-CoA (n-C12:0CoA) + FAD <=> Trans-Dodec-2-enoyl-CoA + FADH2 | cytosol | 1.3.3.6, 1.3.8.7, 1.3.8.8, 1.3.99.-, 1.3.99.3 | WP_008763249.1 | -
ACOAD6f: Acyl-CoA dehydrogenase (tetradecanoyl-CoA) | FAD + Tetradecanoyl-CoA (n-C14:0CoA) <=> FADH2 + Trans-Tetradec-2-enoyl-CoA | cytosol | 1.3.3.6, 1.3.8.7, 1.3.8.8, 1.3.8.9, 1.3.99.-, 1.3.99.3 | WP_008763249.1 | -
CTECOAI6: 3-cis-2-trans-enoyl-CoA isomerase | Tetradecenoyl-CoA (n-C14:1CoA) <=> Trans-Tetradec-2-enoyl-CoA | cytosol | 5.3.3.8 | - | -
ACOAD7f: Acyl-CoA dehydrogenase (hexadecanoyl-CoA) | FAD + Palmitoyl-CoA (n-C16:0CoA) <=> FADH2 + Trans-Hexadec-2-enoyl-CoA | cytosol | 1.3.3.6, 1.3.8.7, 1.3.8.8, 1.3.8.9, 1.3.99.-, 1.3.99.3 | WP_008763249.1 | -
ACOAD8f: Acyl-CoA dehydrogenase (octadecanoyl-CoA) | FAD + Stearoyl-CoA (n-C18:0CoA) <=> FADH2 + Trans-Octadec-2-enoyl-CoA | cytosol | - | WP_008763249.1 | -
VECOAH: 3-hydroxyacyl-CoA dehydratase (3-hydroxypentanoyl-CoA) | 3-Hydroxypentoyl-CoA <=> H2O + Pent-2-enoyl-CoA | cytosol | - | - | -
ACOAD1f: Acyl-CoA dehydrogenase (butanoyl-CoA) | Butanoyl-CoA + FAD => Crotonoyl-CoA + FADH2 | cytosol | 1.3.3.6, 1.3.8.1, 1.3.8.7, 1.3.99.-, 1.3.99.3 | WP_008763249.1 | -
ACOAD1fr: Acyl-CoA dehydrogenase (butanoyl-CoA) | Crotonoyl-CoA + FADH2 => Butanoyl-CoA + FAD | cytosol | - | WP_008763249.1 or WP_008763251.1 or WP_008763252.1 | -

Genes: WP_008761157.1, WP_008762326.1, WP_011107789.1, WP_016268654.1, WP_008763249.1, WP_008763251.1, WP_008763252.1, WP_004291965.1, WP_008765648.1